One subsystem of AGORA2 Streptococcus agalactiae GB00003, a genome-scale metabolic model of Streptococcus agalactiae GB00003, version 2.01: 3 reactions and 9 genes.

1. 3, 4-Dihydroxyphenylethyleneglycol:NAD+ Oxidoreductase, EC 1.1.1.1
   3,4-Dihydroxymandelaldehyde + H+ + NADH <-> 3,4-Dihydroxyphenylethyleneglycol + NAD+  (cytosol)
   Genes: SAG0301_RS119865 or SAG0301_RS119870 or QOR44_RS07990
   Rhea 31150; KEGG R04880; MetaNetX MNXR94833

2. ATP:[protein]-L-tyrosine O-phosphotransferase (receptor-type)
   ATP + H+ + Protein tyrosine <-> Protein Tyrosine Phosphate + ADP  (cytosol)
   Genes: WP_000884290.1 or WP_001215135.1 or WP_000728124.1 or WP_000162286.1

3. Tyrosine Transaminase, EC 2.6.1.1, 2.6.1.5, 2.6.1.57, 2.6.1.9
   2-Oxoglutarate + L-tyrosine <-> 3-(4-hydroxyphenyl)pyruvate + L-glutamate  (cytosol)
   Genes: 1154892.3.2054_21.peg or 1154892.3.454_18.peg
   KEGG R00734; MetaNetX MNXR105000

Subsystem: Tyrosine metabolism